model (SysBioInra/RBApy): Stilbene, coumarine and lignin biosynthesis
Organism: Arabidopsis thaliana
18 reactions and 157 genes.

reaction | equation | compartment | EC | gene rule | PMID
R01943_c: 4-coumarate--CoA ligase 1 / 4-coumaroyl-CoA synthase 1 (4CL1) | ATP_c + 3,4-Dihydroxy-trans-cinnamate + CoA_c -> AMP_c + Pyrophosphate_c + Caffeoyl-CoA | cytosol | 6.2.1.12 | AT1G20480 or 4CL1 or ACOS5 or 4CL3 or 4CL5 or 4CL2 or AT4G05160 | -
R01942_c: caffeoyl-CoA 3-O-methyltransferase, putative | S-Adenosyl-L-methionine + Caffeoyl-CoA -> S-Adenosyl-L-homocysteine + Feruloyl-CoA | cytosol | 2.1.1.104 | AT1G24735 or CCoAOMT1 | -
R02194_c: 4-coumarate--CoA ligase 1 / 4-coumaroyl-CoA synthase 1 (4CL1) | ATP_c + Ferulate + CoA_c -> AMP_c + Pyrophosphate_c + Feruloyl-CoA | cytosol | 6.2.1.12 | AT1G20480 or 4CL1 or ACOS5 or 4CL3 or 4CL5 or 4CL2 or AT4G05160 | -
R02221_c: 4-coumarate--CoA ligase 1 / 4-coumaroyl-CoA synthase 1 (4CL1) | ATP_c + Sinapate + CoA_c -> AMP_c + Pyrophosphate_c + Sinapoyl-CoA | cytosol | 6.2.1.12 | AT1G20480 or 4CL1 or ACOS5 or 4CL3 or 4CL5 or 4CL2 or AT4G05160 | -
R02255_c: 4-coumarate--CoA ligase 1 / 4-coumaroyl-CoA synthase 1 (4CL1) | ATP_c + trans-Cinnamate + CoA_c -> AMP_c + Pyrophosphate_c + Cinnamoyl-CoA | cytosol | 6.2.1.12 | AT1G20480 or 4CL1 or ACOS5 or 4CL3 or 4CL5 or 4CL2 or AT4G05160 | -
R02593_c: cinnamyl-alcohol dehydrogenase (CAD) | Coniferyl alcohol_c + NADP+ <-> Coniferyl aldehyde + NADPH + H+_c | cytosol | 1.1.1.194 | - | -
R02253_c: trans-cinnamate 4-monooxygenase / cinnamic acid 4-hydroxylase (C4H) (CA4H) / cytochrome P450 73 (CYP73) (CYP73A5) | trans-Cinnamate + Oxygen_c + NADPH + H+_c -> 4-Coumarate + NADP+ + H2O_c | cytosol | 1.14.13.11 | C4H | -
R01616_c: 4-coumarate--CoA ligase 1 / 4-coumaroyl-CoA synthase 1 (4CL1) | ATP_c + 4-Coumarate + CoA_c -> AMP_c + Pyrophosphate_c + p-Coumaroyl-CoA | cytosol | 6.2.1.12 | AT1G20480 or 4CL1 or ACOS5 or 4CL3 or 4CL5 or 4CL2 or AT4G05160 | -
R02952_c: 2,3-biphosphoglycerate-independent phosphoglycerate mutase family protein / phosphoglyceromutase family protein | 4-Coumarate -> 4-Hydroxystyrene + CO2_c | cytosol | 4.1.1.- | AT4G09520 | -
R03367_c: 2,3-biphosphoglycerate-independent phosphoglycerate mutase family protein / phosphoglyceromutase family protein | 3,4-Dihydroxy-trans-cinnamate <-> 3,4-Dihydroxystyrene + CO2_c | cytosol | 4.1.1.- | AT4G09520 | -
R04998_c: glycosyl hydrolase family 3 protein | cis-beta-D-Glucosyl-2-hydroxycinnamate + H2O_c -> cis-2-Hydroxycinnamate + D-Glucose | cytosol | 3.2.1.21 | BXL2 or BGLU40 or BGLU15 or BGLU17 or BGLU44 or AT3G47000 or AT3G47050 or BGLU12 or BGLU13 | -
R02596_c: peroxidase, putative | Coniferyl alcohol_c -> Lignin | cytosol | 1.11.1.7 | RCI3 or PER4 or AT1G14550 or AT1G24110 or AT1G30870 or AT1G34510 or AT1G44970 or AT1G49570 or AT1G68850 or AT1G71695 or AT2G18140 or AT2G18150 or AT2G18980 or AT2G22420 or AT2G24800 or AT2G34060 or AT2G37130 or AT2G38380 or AT2G38390 or AT2G39040 or AT2G41480 or AT2G43480 or AT3G01190 or AT3G03670 or AT3G17070 or AT3G21770 or AT3G28200 or PRXCA or PRXCB or AT3G49960 or Prx37 or AT4G08780 or AT4G11290 or AT4G16270 or AT4G17690 or PRXR1 or AT4G26010 or AT4G30170 or AT4G31760 or AT4G33420 or AT4G36430 or AT4G37520 or AT4G37530 or PRX52 or PA2 or AT5G06730 or AT5G14130 or AT5G15180 or AT5G17820 or AT5G19880 or AT5G19890 or RHS18 or AT5G24070 or AT5G40150 or PER64 or AT5G47000 or AT5G51890 or AT5G58390 or AT5G58400 or AT5G64100 or AT5G64110 or AT5G64120 or AT5G66390 or RHS19 | -
R03918_c: cinnamyl-alcohol dehydrogenase (CAD) | Sinapoyl aldehyde + NADPH -> Sinapyl alcohol_c + NADP+ | cytosol | 1.1.1.195 | ATCAD4 or CAD5 | -
R03919_c: peroxidase, putative | Sinapyl alcohol_c -> Lignin | cytosol | 1.11.1.7 | RCI3 or PER4 or AT1G14550 or AT1G24110 or AT1G30870 or AT1G34510 or AT1G44970 or AT1G49570 or AT1G68850 or AT1G71695 or AT2G18140 or AT2G18150 or AT2G18980 or AT2G22420 or AT2G24800 or AT2G34060 or AT2G37130 or AT2G38380 or AT2G38390 or AT2G39040 or AT2G41480 or AT2G43480 or AT3G01190 or AT3G03670 or AT3G17070 or AT3G21770 or AT3G28200 or PRXCA or PRXCB or AT3G49960 or Prx37 or AT4G08780 or AT4G11290 or AT4G16270 or AT4G17690 or PRXR1 or AT4G26010 or AT4G30170 or AT4G31760 or AT4G33420 or AT4G36430 or AT4G37520 or AT4G37530 or PRX52 or PA2 or AT5G06730 or AT5G14130 or AT5G15180 or AT5G17820 or AT5G19880 or AT5G19890 or RHS18 or AT5G24070 or AT5G40150 or PER64 or AT5G47000 or AT5G51890 or AT5G58390 or AT5G58400 or AT5G64100 or AT5G64110 or AT5G64120 or AT5G66390 or RHS19 | -
R04004_c: cinnamyl-alcohol dehydrogenase, putative | 4-Coumaryl alcohol_c + NADP+ <-> 4-Hydroxycinnamyl aldehyde + NADPH | cytosol | 1.1.1.195 | ATCAD4 or CAD5 | -
R04007_c: peroxidase, putative | 4-Coumaryl alcohol_c -> Lignin | cytosol | 1.11.1.7 | RCI3 or PER4 or AT1G14550 or AT1G24110 or AT1G30870 or AT1G34510 or AT1G44970 or AT1G49570 or AT1G68850 or AT1G71695 or AT2G18140 or AT2G18150 or AT2G18980 or AT2G22420 or AT2G24800 or AT2G34060 or AT2G37130 or AT2G38380 or AT2G38390 or AT2G39040 or AT2G41480 or AT2G43480 or AT3G01190 or AT3G03670 or AT3G17070 or AT3G21770 or AT3G28200 or PRXCA or PRXCB or AT3G49960 or Prx37 or AT4G08780 or AT4G11290 or AT4G16270 or AT4G17690 or PRXR1 or AT4G26010 or AT4G30170 or AT4G31760 or AT4G33420 or AT4G36430 or AT4G37520 or AT4G37530 or PRX52 or PA2 or AT5G06730 or AT5G14130 or AT5G15180 or AT5G17820 or AT5G19880 or AT5G19890 or RHS18 or AT5G24070 or AT5G40150 or PER64 or AT5G47000 or AT5G51890 or AT5G58390 or AT5G58400 or AT5G64100 or AT5G64110 or AT5G64120 or AT5G66390 or RHS19 | -
R04257_c: cytochrome P450, putative | 3,4',5-Trihydroxystilbene -> 3,3',4'5-Tetrahydroxystilbene | cytosol | 1.14.-.- | CYP78A8 or CYP86A4 or CYP77B1 or CYP71A18 or CYP71B28 or CYP71B29 or CYP78A5 or CYP71A12 or CYP71A13 or LYC or CYP90D1 or CYP71B16 or CYP71B17 or CYP71B19 or CYP71B21 or CYP71B22 or CYP71B23 or CYP71B3 or CYP71B24 or CYP71B25 or CYP71B4 or CYP71B26 or CYP71B34 or CYP71B35 or CYP71B36 or PAD3 or BR6OX2 or CYP71B38 or BT2 or CYP76G1 or CYP71B5 or CYP71B30P or CYP71B31 or CYP94D2 or DES-1-LIKE or CYP71A19 or CYP71A20 or CYP705A2 or CYP705A3 or CYP82C4 or FAH1 or ROT3 or CYP81H1 or CYP81D5 or CYP81D4 or CYP81D3 or CYP81D2 or CYP81D8 or CYP81F3 or CYP81F4 or CYP91A2 or CYP84A4 or CYP77A9 or CYP77A4 or CPD or CYP78A7 or CYP86B1 or CYP71A15 or CYP71A14 or CYP71B11 or CYP71B12 or CYP71B13 or CYP71B14 or CYP81D1 or BR6OX1 or CYP71A16 or CYP96A4 or LUT2 or CYP81F2 or CYP71B10 or CYP86A1 | -
R04686_c: glutathione S-transferase zeta 1 (GSTZ1) (GST18) | trans-beta-D-Glucosyl-2-hydroxycinnamate -> cis-beta-D-Glucosyl-2-hydroxycinnamate | cytosol | 5.2.1.- | - | -

Genes: AT1G20480, 4CL1, ACOS5, 4CL3, 4CL5, 4CL2, AT4G05160, AT1G24735, CCoAOMT1, C4H, RCI3, PER4, AT1G14550, AT1G24110, AT1G30870, AT1G34510, AT1G44970, AT1G49570, AT1G68850, AT1G71695, AT2G18140, AT2G18150, AT2G18980, AT2G22420, AT2G24800, AT2G34060, AT2G37130, AT2G38380, AT2G38390, AT2G39040, AT2G41480, AT2G43480, AT3G01190, AT3G03670, AT3G17070, AT3G21770, AT3G28200, PRXCA, PRXCB, AT3G49960, Prx37, AT4G08780, AT4G11290, AT4G16270, AT4G17690, PRXR1, AT4G26010, AT4G30170, AT4G31760, AT4G33420, AT4G36430, AT4G37520, AT4G37530, PRX52, PA2, AT5G06730, AT5G14130, AT5G15180, AT5G17820, AT5G19880, AT5G19890, RHS18, AT5G24070, AT5G40150, PER64, AT5G47000, AT5G51890, AT5G58390, AT5G58400, AT5G64100, AT5G64110, AT5G64120, AT5G66390, RHS19, AT4G09520, ATCAD4, CAD5, CYP78A8, CYP86A4, CYP77B1, CYP71A18, CYP71B28, CYP71B29, CYP78A5, CYP71A12, CYP71A13, LYC, CYP90D1, CYP71B16, CYP71B17, CYP71B19, CYP71B21, CYP71B22, CYP71B23, CYP71B3, CYP71B24, CYP71B25, CYP71B4, CYP71B26, CYP71B34, CYP71B35, CYP71B36, PAD3, BR6OX2, CYP71B38, BT2, CYP76G1, CYP71B5, CYP71B30P, CYP71B31, CYP94D2, DES-1-LIKE, CYP71A19, CYP71A20, CYP705A2, CYP705A3, CYP82C4, FAH1, ROT3, CYP81H1, CYP81D5, CYP81D4, CYP81D3, CYP81D2, CYP81D8, CYP81F3, CYP81F4, CYP91A2, CYP84A4, CYP77A9, CYP77A4, CPD, CYP78A7, CYP86B1, CYP71A15, CYP71A14, CYP71B11, CYP71B12, CYP71B13, CYP71B14, CYP81D1, BR6OX1, CYP71A16, CYP96A4, LUT2, CYP81F2, CYP71B10, CYP86A1, BXL2, BGLU40, BGLU15, BGLU17, BGLU44, AT3G47000, AT3G47050, BGLU12, BGLU13